Nucleotides and nucleic acids in an organism or community that the file does not name
Subsystem of GCF_964242455.1 (pascalaldo/bigg_models_data), a genome-scale metabolic model of an organism or community that the file does not name. It holds 7 reactions and 3 genes.
The model file names no subsystems; reactions are grouped by the subsystem or pathway that their identifiers have in BiGG, VMH, KEGG or MetaCyc, so a group may be only a fragment of its pathway.

- ATP + Deoxycytidine -> ADP + DCMP + H+ in the cytosol. Deoxycytidine kinase (EC 2.7.1.145, 2.7.1.213, 2.7.1.74), encoded by CLOINNGCF_964242455_02385.
- GTP + NAD+ -> GDP + H+ + NADP+ in the cytosol. NAD kinase  GTP (EC 2.7.1.23), encoded by CLOINNGCF_964242455_10025.
- DATP + NAD+ -> DADP + H+ + NADP+ in the cytosol. NAD kinase  dATP (EC 2.7.1.23), encoded by CLOINNGCF_964242455_10025.
- DGTP + NAD+ -> DGDP + H+ + NADP+ in the cytosol. NAD kinase  dGTP (EC 2.7.1.23), encoded by CLOINNGCF_964242455_10025.
- DCTP + NAD+ -> DCDP + H+ + NADP+ in the cytosol. NAD kinase  dCTP (EC 2.7.1.23), encoded by CLOINNGCF_964242455_10025.
- DTTP + NAD+ -> DTDP + H+ + NADP+ in the cytosol. NAD kinase  dTTP (EC 2.7.1.23), encoded by CLOINNGCF_964242455_10025.
- ATP + 2-(Formamido)-N1-(5-phospho-D-ribosyl)acetamidine -> ADP + 5-amino-1-(5-phospho-D-ribosyl)imidazole + H+ + Phosphate in the cytosol. Phosphoribosylaminoimidazole synthetase (EC 6.3.3.1), encoded by CLOINNGCF_964242455_09780.